Organism: Escherichia coli APEC O1
Category: Metabolite Pathway / Metabolic

Summary:
The synthesis of amino sugars and nucleotide sugars starts with the phosphorylation of N-Acetylmuramic acid (MurNac) through its transport from the periplasmic space to the cytoplasm. Once in the cytoplasm, MurNac and water undergo a reversible reaction through a N-acetylmuramic acid 6-phosphate etherase, producing a D-lactic acid and N-Acetyl-D-Glucosamine 6-phosphate. This latter compound can also be introduced into the cytoplasm through a phosphorylating PTS permase in the inner membrane that allows for the transport of N-Acetyl-D-glucosamine from the periplasmic space. N-Acetyl-D-Glucosamine 6-phosphate can also be obtained from chitin dependent reactions. Chitin is hydrated through a bifunctional chitinase to produce chitobiose. This in turn gets hydrated by a beta-hexosaminidase to produce N-acetyl-D-glucosamine. The latter undergoes an atp dependent phosphorylation leading to the production of N-Acetyl-D-Glucosamine 6-phosphate. N-Acetyl-D-Glucosamine 6-phosphate is then be deacetylated in order to produce Glucosamine 6-phosphate through a N-acetylglucosamine-6-phosphate deacetylase. This compound can either be isomerized or deaminated into Beta-D-fructofuranose 6-phosphate through a glucosamine-fructose-6-phosphate aminotransferase and a glucosamine-6-phosphate deaminase respectively. Glucosamine 6-phosphate undergoes a reversible reaction to glucosamine 1 phosphate through a phosphoglucosamine mutase. This compound is then acetylated through a bifunctional protein glmU to produce a N-Acetyl glucosamine 1-phosphate. N-Acetyl glucosamine 1-phosphate enters the nucleotide sugar synthesis by reacting with UTP and hydrogen ion through a bifunctional protein glmU releasing pyrophosphate and a Uridine diphosphate-N-acetylglucosamine.This compound can either be isomerized into a UDP-N-acetyl-D-mannosamine or undergo a reaction with phosphoenolpyruvic acid through UDP-N-acetylglucosamine 1-carboxyvinyltransferase releasing a phosphate and a UDP-N-Acetyl-alpha-D-glucosamine-enolpyruvate. UDP-N-acetyl-D-mannosamine undergoes a NAD dependent dehydrogenation through a UDP-N-acetyl-D-mannosamine dehydrogenase, releasing NADH, a hydrogen ion and a UDP-N-Acetyl-alpha-D-mannosaminuronate, This compound is then used in the production of enterobacterial common antigens. UDP-N-Acetyl-alpha-D-glucosamine-enolpyruvate is reduced through a NADPH dependent UDP-N-acetylenolpyruvoylglucosamine reductase, releasing a NADP and a UDP-N-acetyl-alpha-D-muramate. This compound is involved in the D-glutamine and D-glutamate metabolism.

References:
PMID 1530890, PMID 14702039

Pathway: Amino Sugar and Nucleotide Sugar Metabolism II (SMP0436262)